Murein Biosynthesis in Clostridium leptum DSM 753
Subsystem of EMBL GEMs Clostridium leptum DSM 753, a genome-scale metabolic model of Clostridium leptum DSM 753. It holds 3 reactions and 1 gene.
The model file names no subsystems; reactions are grouped by the subsystem or pathway that their identifiers have in BiGG, VMH, KEGG or MetaCyc, so a group may be only a fragment of its pathway.

- 2 Undecaprenyl-diphospho-N-acetylmuramoyl-(N-acetylglucosamine)-L-ala-D-glu-meso-2,6-diaminopimeloyl-D-ala-D-ala [cytosol] -> 2 H+ [cytosol] + 2 Undecaprenyl diphosphate [cytosol] + Two linked disacharide pentapeptide murein units (uncrosslinked, middle of chain) [periplasm]. Murein polymerizing transglycosylase, encoded by WP_003531063.1.
- H2O + Two linked disacharide pentapeptide murein units (uncrosslinked, middle of chain) -> D-Alanine + Two linked disacharide pentapeptide and tetrapeptide murein units (uncrosslinked, middle of chain) in the periplasm. Murein D,D-carboxypeptidase (murein5p5p) (periplasm) (EC 3.4.16.4), no gene assigned.
- H2O + Two linked disacharide pentapeptide and tetrapeptide murein units (uncrosslinked, middle of chain) -> D-Alanine + Two linked disacharide tetrapeptide murein units (uncrosslinked, middle of chain) in the periplasm. Murein D,D-carboxypeptidase (murein5p4p) (periplasm) (EC 3.4.16.4), no gene assigned.